One subsystem of SRR22360833_bin.19 (ParkinsonLab/Chicken_microbiome), a genome-scale metabolic model of an organism or community that the file does not name: 4 reactions and 1 gene.

reaction | equation | compartment | EC | gene rule | PMID
3alpha-Hydroxy-5beta-cholanate:NAD+ oxidoreductase | NAD + Lithocholate <-> H+ + NADH + 3-Oxo-5beta-cholanate | cytosol | 1.1.1.52 | k141_82924_21928_23529 | -
3,7,12-trioxo-5beta-cholanate dehydrogenase | NAD + Cholate <-> H+ + NADH + (5beta,7alpha,12alpha)-7,12-dihydroxy-3-oxocholan-24-oate | cytosol | 1.1.1.52 | k141_82924_21928_23529 | -
3alpha-hydroxycholanate dehydrogenase (NAD+) utilizing DCA | NAD + Deoxycholate <-> H+ + NADH + (5beta,12alpha)-12-hydroxy-3-oxocholan-24-oate | cytosol | 1.1.1.52 | k141_82924_21928_23529 | -
3-alpha hydroxysteroid dehydrogenase, NAD+ dependent | NAD [cytosol] + Cholate [extracellular space] <-> H+ [cytosol] + NADH [cytosol] + (5beta,7alpha,12alpha)-7,12-dihydroxy-3-oxocholan-24-oate [extracellular space] | several | 1.1.1.52 | k141_82924_21928_23529 | -

Subsystem: bile acid 7beta-dehydroxylation